Metabolic pathways - Endozoicomonas montiporae (part 6 of 8)
KEGG pathway emp01100
Organism: Endozoicomonas montiporae (Prokaryotes > Bacteria > other Gammaproteobacteria > Endozoicomonas)
Derived from the reference map by orthology, which does not show that the pathway is active here.

[Further reactions]
Phenylpyruvate <=> L-Phenylalanine. L-Phenylalanine + 2-Oxoglutarate <=> Phenylpyruvate + L-Glutamate (R00694, EC 2.6.1.1, 2.6.1.9). Catalysed by aspartate aminotransferase: aspB1, aspB2; histidinol-phosphate aminotransferase: hisC1, hisC2.
Prephenate <=> 3-(4-Hydroxyphenyl)pyruvate. Prephenate + NAD+ <=> 3-(4-Hydroxyphenyl)pyruvate + CO2 + NADH + H+ (R01728, EC 1.3.1.12). Catalysed by cyclohexadieny/prephenate dehydrogenase / 3-phosphoshikimate 1-carboxyvinyltransferase: aroA.
Succinate semialdehyde <=> Succinate. Succinate semialdehyde + NAD+ + H2O <=> Succinate + NADH + H+ (R00713, EC 1.2.1.16). Catalysed by succinate-semialdehyde dehydrogenase / glutarate-semialdehyde dehydrogenase: ssdH.
Succinate semialdehyde <=> Succinate. Succinate semialdehyde + NADP+ + H2O <=> Succinate + NADPH + H+ (R00714, EC 1.2.1.16, 1.2.1.79). Catalysed by succinate-semialdehyde dehydrogenase / glutarate-semialdehyde dehydrogenase: ssdH.
alpha-D-Glucose 6-phosphate <=> D-Glucose 1-phosphate. D-Glucose 1-phosphate <=> alpha-D-Glucose 6-phosphate (R00959, EC 5.4.2.2). Catalysed by phosphoglucomutase: pgm.
L-Arogenate <=> L-Phenylalanine. L-Arogenate <=> L-Phenylalanine + H2O + CO2 (R00691, EC 4.2.1.51). Catalysed by chorismate mutase / prephenate dehydratase: pheA.
N-Acetyl-D-glucosamine <=> N-Acetyl-D-glucosamine 6-phosphate. ATP + N-Acetyl-D-glucosamine <=> ADP + N-Acetyl-D-glucosamine 6-phosphate (R01201, EC 2.7.1.59). Catalysed by N-acetylglucosamine kinase: nagK (EZMO1_3640).
Betaine aldehyde <=> Betaine. Betaine aldehyde + NAD+ + H2O <=> Betaine + NADH + 2 H+ (R02565, EC 1.2.1.8). Catalysed by betaine-aldehyde dehydrogenase: ald (EZMO1_3700).
Betaine aldehyde <=> Betaine. Betaine aldehyde + NADP+ + H2O <=> Betaine + NADPH + 2 H+ (R02566, EC 1.2.1.8). Catalysed by betaine-aldehyde dehydrogenase: ald.
UDP-alpha-D-galactose <=> UDP-alpha-D-galactofuranose (R00505, EC 5.4.99.9). Catalysed by UDP-galactopyranose mutase: glf (EZMO1_4832).
Hexadecanoic acid <=> Palmitoyl-CoA. ATP + Hexadecanoic acid + CoA <=> AMP + Palmitoyl-CoA + Diphosphate (R01280, EC 6.2.1.3). Catalysed by long-chain-fatty-acid---CoA ligase: acsL1 (EZMO1_1913), acsL2 (EZMO1_2824), acsL3 (EZMO1_3566), acsL4 (EZMO1_4246).
D-Ribose 5-phosphate <=> 5-Phospho-alpha-D-ribose 1-diphosphate. ATP + D-Ribose 5-phosphate <=> AMP + 5-Phospho-alpha-D-ribose 1-diphosphate (R01049, EC 2.7.6.1). Catalysed by ribose-phosphate pyrophosphokinase: prpS (EZMO1_3831).
2-Oxoadipate <=> Glutaryl-CoA. 2-Oxoadipate + CoA + NAD+ <=> Glutaryl-CoA + CO2 + NADH + H+ (R01933, EC 1.2.1.-). Catalysed by dihydrolipoyl dehydrogenase: dld; 2-oxoglutarate dehydrogenase E2 component (dihydrolipoamide succinyltransferase): dlsT.
Malonyl-[acyl-carrier protein] + Hexadecanoyl-[acp] <=> 3-Oxostearoyl-[acp]. Hexadecanoyl-[acp] + Malonyl-[acyl-carrier protein] <=> 3-Oxostearoyl-[acp] + Acyl-carrier protein + CO2 (R07762, EC 2.3.1.179, 2.3.1.41). Catalysed by 3-oxoacyl-[acyl-carrier-protein] synthase I: fabB1; 3-oxoacyl-[acyl-carrier-protein] synthase II: fabF.
3-Oxostearoyl-[acp] <=> (3R)-3-Hydroxyoctadecanoyl-[acyl-carrier protein]. 3-Oxostearoyl-[acp] + NADPH + H+ <=> (3R)-3-Hydroxyoctadecanoyl-[acyl-carrier protein] + NADP+ (R07763, EC 1.1.1.100). Catalysed by 3-oxoacyl-[acyl-carrier protein] reductase: fabG3, fabG4.
(3R)-3-Hydroxyoctadecanoyl-[acyl-carrier protein] <=> (2E)-Octadecenoyl-[acp]. (3R)-3-Hydroxyoctadecanoyl-[acyl-carrier protein] <=> (2E)-Octadecenoyl-[acp] + H2O (R07764, EC 2.3.1.-, 4.2.1.-). Catalysed by 3-hydroxyacyl-[acyl-carrier-protein] dehydratase: fabZ.
Retinol <=> Retinal. Retinol + NAD+ <=> Retinal + NADH + H+ (R02124, EC 1.1.1.1). Catalysed by alcohol dehydrogenase: adh4 (EZMO1_1210); S-(hydroxymethyl)glutathione dehydrogenase / alcohol dehydrogenase: frmA (EZMO1_0269); alcohol dehydrogenase, propanol-preferring: adh1 (EZMO1_0271).
CoA <=> Acyl-carrier protein. CoA + Apo-[acyl-carrier protein] <=> Adenosine 3',5'-bisphosphate + Acyl-carrier protein (R01625, EC 2.7.8.7). Catalysed by holo-[acyl-carrier protein] synthase: acpS (EZMO1_2904).
Pantetheine 4'-phosphate <=> Dephospho-CoA. Dephospho-CoA + H2O <=> Pantetheine 4'-phosphate + AMP (R03036, EC 3.6.1.9). Catalysed by nucleoside triphosphate diphosphatase: mazG (EZMO1_2895).
Acetoacetyl-CoA <=> Acetoacetate. ATP + Acetoacetate + CoA <=> AMP + Diphosphate + Acetoacetyl-CoA (R01357, EC 6.2.1.16). Catalysed by acetoacetyl-CoA synthetase: aacS (EZMO1_1270).
(S)-3-Hydroxybutanoyl-CoA <=> (R)-3-Hydroxybutanoyl-CoA (R03276, EC 5.1.2.3). Catalysed by 3-hydroxyacyl-CoA dehydrogenase / enoyl-CoA hydratase / 3-hydroxybutyryl-CoA epimerase / enoyl-CoA isomerase: fadB.
Crotonoyl-CoA <=> Butanoyl-CoA. Butanoyl-CoA + NAD+ <=> Crotonoyl-CoA + NADH + H+ (R01171, EC 1.3.1.44). Catalysed by enoyl-[acyl-carrier protein] reductase / trans-2-enoyl-CoA reductase (NAD+): fabV.
Propanoyl-CoA <=> Propanoyl phosphate. Propanoyl-CoA + Orthophosphate <=> Propanoyl phosphate + CoA (R00921, EC 2.3.1.8). Catalysed by phosphate acetyltransferase: pta.
Methylmalonate <=> (R)-Methylmalonyl-CoA. Methylmalonate + CoA + ATP <=> (R)-Methylmalonyl-CoA + AMP + Diphosphate (R03383, EC 6.2.1.-). Catalysed by malonyl-CoA/methylmalonyl-CoA synthetase: EZMO1_0766.
Propanoyl-CoA <=> 2-Methylacetoacetyl-CoA. Propanoyl-CoA + Acetyl-CoA <=> CoA + 2-Methylacetoacetyl-CoA (R00927, EC 2.3.1.16). Catalysed by acetyl-CoA acyltransferase: fadA, EZMO1_1304, fadI.
Propanoyl-CoA <=> Enzyme N6-(S-propyldihydrolipoyl)lysine. Propanoyl-CoA + Enzyme N6-(dihydrolipoyl)lysine <=> CoA + Enzyme N6-(S-propyldihydrolipoyl)lysine (R10998, EC 2.3.1.168). Catalysed by 2-oxoisovalerate dehydrogenase E2 component (dihydrolipoyl transacylase): odp2.
Fumarate <=> L-Aspartate. L-Aspartate <=> Fumarate + Ammonia (R00490, EC 4.3.1.1). Catalysed by aspartate ammonia-lyase: aspA1 (EZMO1_2515), aspA2 (EZMO1_3390).
L-Glutamate <=> L-Glutamine. L-Glutamine + H2O <=> L-Glutamate + Ammonia (R00256, EC 3.5.1.2, 6.3.5.5). Catalysed by glutaminase: glsA (EZMO1_0570); carbamoyl-phosphate synthase large subunit: carB; carbamoyl-phosphate synthase small subunit: carA.
L-Glutamate <=> D-Glutamate (R00260, EC 5.1.1.3). Catalysed by glutamate racemase: murI (EZMO1_0098).
2-Oxoglutarate <=> L-Glutamate. 2 L-Glutamate + NADP+ <=> L-Glutamine + 2-Oxoglutarate + NADPH + H+ (R00114, EC 1.4.1.13). Catalysed by glutamate synthase (NADPH) large chain: gltB; glutamate synthase (NADPH) small chain: gltD.
L-Glutamate <=> (S)-1-Pyrroline-5-carboxylate. (S)-1-Pyrroline-5-carboxylate + NAD+ + 2 H2O <=> L-Glutamate + NADH + H+ (R00707, EC 1.2.1.88). Catalysed by RHH-type transcriptional regulator, proline utilization regulon repressor / proline dehydrogenase / delta 1-pyrroline-5-carboxylate dehydrogenase: putA.
2-Oxoglutarate <=> L-Glutamate. L-Glutamate + NAD+ + H2O <=> 2-Oxoglutarate + Ammonia + NADH + H+ (R00243, EC 1.4.1.2). Catalysed by glutamate dehydrogenase: gdh (EZMO1_3012).
Glyoxylate <=> Glycolate. Glycolate + NADP+ <=> Glyoxylate + NADPH + H+ (R00465, EC 1.1.1.79). Catalysed by glyoxylate/hydroxypyruvate reductase: ghrA.
(4R)-4-Hydroxy-2-oxoglutarate <=> L-erythro-4-Hydroxyglutamate. L-erythro-4-Hydroxyglutamate + 2-Oxoglutarate <=> (4R)-4-Hydroxy-2-oxoglutarate + L-Glutamate (R05052, EC 2.6.1.1). Catalysed by aspartate aminotransferase: aspB1, aspB2.
L-erythro-4-Hydroxyglutamate <=> L-1-Pyrroline-3-hydroxy-5-carboxylate. L-1-Pyrroline-3-hydroxy-5-carboxylate + NAD+ + 2 H2O <=> L-erythro-4-Hydroxyglutamate + NADH + H+ (R04444, EC 1.2.1.88). Catalysed by RHH-type transcriptional regulator, proline utilization regulon repressor / proline dehydrogenase / delta 1-pyrroline-5-carboxylate dehydrogenase: putA.
L-erythro-4-Hydroxyglutamate <=> L-1-Pyrroline-3-hydroxy-5-carboxylate. L-1-Pyrroline-3-hydroxy-5-carboxylate + NADP+ + 2 H2O <=> L-erythro-4-Hydroxyglutamate + NADPH + H+ (R04445, EC 1.2.1.88). Catalysed by RHH-type transcriptional regulator, proline utilization regulon repressor / proline dehydrogenase / delta 1-pyrroline-5-carboxylate dehydrogenase: putA.
L-erythro-4-Hydroxyglutamate <=> L-4-Hydroxyglutamate semialdehyde. L-erythro-4-Hydroxyglutamate + NADH + H+ <=> L-4-Hydroxyglutamate semialdehyde + NAD+ + H2O (R05051, EC 1.2.1.88). Catalysed by RHH-type transcriptional regulator, proline utilization regulon repressor / proline dehydrogenase / delta 1-pyrroline-5-carboxylate dehydrogenase: putA.
L-Serine + Glyoxylate <=> Glycine + Hydroxypyruvate. L-Serine + Pyruvate <=> Hydroxypyruvate + L-Alanine (R00585, EC 2.6.1.51). Catalysed by alanine-glyoxylate transaminase / serine-glyoxylate transaminase / serine-pyruvate transaminase: spyA.
Pyridoxine <=> Pyridoxine phosphate. ATP + Pyridoxine <=> ADP + Pyridoxine phosphate (R01909, EC 2.7.1.35). Catalysed by pyridoxine kinase: pdxK (EZMO1_0651).
Hydroxypyruvate <=> 2-Hydroxy-3-oxopropanoate (R01394, EC 5.3.1.22). Catalysed by hydroxypyruvate isomerase: hyi (EZMO1_3411).
Glycine <=> L-2-Amino-3-oxobutanoic acid. Acetyl-CoA + Glycine <=> CoA + L-2-Amino-3-oxobutanoic acid (R00371, EC 2.3.1.29). Catalysed by glycine C-acetyltransferase: kbl (EZMO1_4093).
L-Threonine <=> L-2-Amino-3-oxobutanoic acid. L-Threonine + NAD+ <=> L-2-Amino-3-oxobutanoic acid + NADH + H+ (R01465, EC 1.1.1.103). Catalysed by threonine 3-dehydrogenase: tdh (EZMO1_4092).
Ammonia <=> Carbamoyl phosphate. ATP + Ammonia + HCO3- <=> ADP + Carbamoyl phosphate + H2O (R00150, EC 2.7.2.2). Catalysed by carbamate kinase: arcC1 (EZMO1_3416), arcC2 (EZMO1_3577), arcC3 (EZMO1_3756).
L-Aspartate <=> D-Aspartate (R00491, EC 5.1.1.13). Catalysed by aspartate racemase: racD (EZMO1_0810).
Pyruvate <=> (S)-Lactate. (S)-Lactate + 2 Ferricytochrome c <=> Pyruvate + 2 Ferrocytochrome c + 2 H+ (R00196, EC 1.1.2.3). Catalysed by L-lactate dehydrogenase (cytochrome): EZMO1_0376.
Acetate <=> Acetyl adenylate. ATP + Acetate <=> Diphosphate + Acetyl adenylate (R00316, EC 6.2.1.1). Catalysed by acetyl-CoA synthetase: acsA, acsS.
Acetyl adenylate <=> Acetyl-CoA. Acetyl adenylate + CoA <=> AMP + Acetyl-CoA (R00236, EC 6.2.1.1). Catalysed by acetyl-CoA synthetase: acsA, acsS.
Acetaldehyde <=> Acetate. Acetaldehyde + NADP+ + H2O <=> Acetate + NADPH + H+ (R00711, EC 1.2.1.-). Catalysed by aldehyde dehydrogenase: adlB (EZMO1_2611).
Acetyl phosphate <=> Acetate. Acetyl phosphate + H2O <=> Acetate + Orthophosphate (R00317, EC 3.6.1.7). Catalysed by acylphosphatase: acyP (EZMO1_3103).
Pyruvate <=> Acetyl-CoA. Acetyl-CoA + Formate <=> CoA + Pyruvate (R00212, EC 2.3.1.54). Catalysed by formate C-acetyltransferase: pflB2 (EZMO1_3251).
Pyruvate <=> (S)-Lactate. (S)-Lactate + NAD+ <=> Pyruvate + NADH + H+ (R00703, EC 1.1.1.27). Catalysed by L-lactate dehydrogenase: ldh (EZMO1_1072).
Pyruvate <=> L-Cysteine. L-Cysteine + H2O <=> Hydrogen sulfide + Pyruvate + Ammonia (R00782, EC 4.4.1.13). Catalysed by cysteine-S-conjugate beta-lyase: patB.
L-Cystine <=> Thiocysteine. L-Cystine + H2O <=> Pyruvate + Ammonia + Thiocysteine (R02408, EC 4.4.1.13). Catalysed by cysteine-S-conjugate beta-lyase: patB.
L-Cysteate <=> 3-Sulfopyruvate. L-Cysteate + 2-Oxoglutarate <=> 3-Sulfopyruvate + L-Glutamate (R02433, EC 2.6.1.1). Catalysed by aspartate aminotransferase: aspB1, aspB2.
D-Alanine <=> D-Alanyl-D-alanine. ATP + 2 D-Alanine <=> ADP + Orthophosphate + D-Alanyl-D-alanine (R01150, EC 6.3.2.4). Catalysed by D-alanine-D-alanine ligase: ddl1 (EZMO1_3164), ddl2 (EZMO1_3828).
Pyruvate <=> Mercaptopyruvate. Mercaptopyruvate + Thioredoxin <=> Hydrogen sulfide + Pyruvate + Thioredoxin disulfide (R03105, EC 2.8.1.2). Catalysed by thiosulfate/3-mercaptopyruvate sulfurtransferase: tst1 (EZMO1_0486), tst2 (EZMO1_1089), tst3 (EZMO1_1146), tst4 (EZMO1_3369), tst5 (EZMO1_4474).
3-Sulfinylpyruvate <=> 3-Sulfino-L-alanine. 3-Sulfino-L-alanine + 2-Oxoglutarate <=> 3-Sulfinylpyruvate + L-Glutamate (R02619, EC 2.6.1.1). Catalysed by aspartate aminotransferase: aspB1, aspB2.
3-Sulfino-L-alanine <=> Sulfur dioxide. 3-Sulfino-L-alanine <=> L-Alanine + Sulfur dioxide (R00863, EC 4.1.1.12). Catalysed by aspartate 4-decarboxylase: asdA (EZMO1_2955).
L-Cysteine + [Enzyme]-cysteine <=> [Enzyme]-S-sulfanylcysteine. [Enzyme]-cysteine + L-Cysteine <=> [Enzyme]-S-sulfanylcysteine + L-Alanine (R07460, EC 2.8.1.7). Catalysed by cysteine desulfurase: iscS (EZMO1_1884).
Mercaptopyruvate <=> L-Cysteine. L-Cysteine + 2-Oxoglutarate <=> Mercaptopyruvate + Glutamate (R00896, EC 2.6.1.1). Catalysed by aspartate aminotransferase: aspB1, aspB2.
Phosphoenolpyruvate <=> Pyruvate. Nucleoside triphosphate + Pyruvate <=> NDP + Phosphoenolpyruvate (R02320, EC 2.7.1.40). Catalysed by pyruvate kinase: pyk, pk1, pk2.
Oxaloacetate <=> L-Aspartate. L-Aspartate + H2O + Oxygen <=> Oxaloacetate + Ammonia + Hydrogen peroxide (R00357, EC 1.4.3.16). Catalysed by L-aspartate oxidase: nadB.
Oxaloacetate <=> Pyruvate. Oxaloacetate + 2 Sodium cation <=> Pyruvate + CO2 + 2 Sodium cation (R12212, EC 7.2.4.2). Catalysed by oxaloacetate decarboxylase (Na+ extruding) subunit alpha: oadA (EZMO1_3256); oxaloacetate decarboxylase (Na+ extruding) subunit gamma: oadG (EZMO1_3257); carboxybiotin decarboxylase: oadB (EZMO1_3255).
Glyoxylate <=> Glycolate. Glycolate + NAD+ <=> Glyoxylate + NADH + H+ (R00717, EC 1.1.1.29). Catalysed by glycerate dehydrogenase: hprA.
2-Oxoglutarate <=> Succinyl-CoA. 2-Oxoglutarate + CoA + NAD+ <=> Succinyl-CoA + CO2 + NADH + H+ (R08549, EC 1.2.1.105). Catalysed by 2-oxoglutarate dehydrogenase E1 component: ogd; dihydrolipoyl dehydrogenase: dld; 2-oxoglutarate dehydrogenase E2 component (dihydrolipoamide succinyltransferase): dlsT.
D-Glutamate <=> D-Glutamine. D-Glutamine + H2O <=> D-Glutamate + Ammonia (R01579, EC 3.5.1.2). Catalysed by glutaminase: glsA.
Succinate semialdehyde <=> 2,4-Dihydroxyhept-2-enedioate. Succinate semialdehyde + Pyruvate <=> 2,4-Dihydroxyhept-2-enedioate (R01647, EC 4.1.2.52). Catalysed by 4-hydroxy-2-oxoheptanedioate aldolase: hpaI (EZMO1_0443).
2-Methylprop-2-enoyl-CoA <=> (S)-3-Hydroxyisobutyryl-CoA. 2-Methylprop-2-enoyl-CoA + H2O <=> (S)-3-Hydroxyisobutyryl-CoA (R04224, EC 4.2.1.17). Catalysed by 3-hydroxyacyl-CoA dehydrogenase / enoyl-CoA hydratase / 3-hydroxybutyryl-CoA epimerase / enoyl-CoA isomerase: fadB.
(S)-3-Hydroxyisobutyrate <=> (S)-Methylmalonate semialdehyde. (S)-3-Hydroxyisobutyrate + NAD+ <=> (S)-Methylmalonate semialdehyde + NADH + H+ (R05066, EC 1.1.1.31). Catalysed by 3-hydroxyisobutyrate dehydrogenase: mmsB (EZMO1_2526).
(S)-Methylmalonate semialdehyde <=> Propanoyl-CoA. (S)-Methylmalonate semialdehyde + CoA + NAD+ <=> Propanoyl-CoA + CO2 + NADH + H+ (R00935, EC 1.2.1.27). Catalysed by malonate-semialdehyde dehydrogenase (acetylating) / methylmalonate-semialdehyde dehydrogenase: mmsA.
2-Methylpropanoyl-CoA <=> [Dihydrolipoyllysine-residue (2-methylpropanoyl)transferase] S-(2-methylpropanoyl)dihydrolipoyllysine. 2-Methylpropanoyl-CoA + Enzyme N6-(dihydrolipoyl)lysine <=> CoA + [Dihydrolipoyllysine-residue (2-methylpropanoyl)transferase] S-(2-methylpropanoyl)dihydrolipoyllysine (R02662, EC 2.3.1.168). Catalysed by 2-oxoisovalerate dehydrogenase E2 component (dihydrolipoyl transacylase): odp2.
(9Z,12Z,15Z)-Octadecatrienoic acid <=> Phosphatidylcholine. Phosphatidylcholine + H2O <=> 1-Acyl-sn-glycero-3-phosphocholine + (9Z,12Z,15Z)-Octadecatrienoic acid (R07859, EC 3.1.1.4). Catalysed by phospholipase A1/A2: pldA1 (EZMO1_2154), pldA2 (EZMO1_3443).
(9Z,12Z,15Z)-Octadecatrienoic acid <=> Phosphatidylcholine. Phosphatidylcholine + H2O <=> 2-Acyl-sn-glycero-3-phosphocholine + (9Z,12Z,15Z)-Octadecatrienoic acid (R07860, EC 3.1.1.32). Catalysed by phospholipase A1/A2: pldA1, pldA2.
Phenylpyruvate <=> 2-Hydroxyphenylacetate. Phenylpyruvate + Oxygen <=> 2-Hydroxyphenylacetate + CO2 (R01372, EC 1.13.11.27). Catalysed by 4-hydroxyphenylpyruvate dioxygenase: hpd.
L-Phenylalanine <=> L-Tyrosine. Tetrahydrobiopterin + L-Phenylalanine + Oxygen <=> Dihydrobiopterin + L-Tyrosine + H2O (R01795, EC 1.14.16.1). Catalysed by phenylalanine-4-hydroxylase: phhA (EZMO1_2194).
4-Hydroxyphenylacetate <=> 3,4-Dihydroxyphenylacetate. 4-Hydroxyphenylacetate + Oxygen + NADH + H+ <=> 3,4-Dihydroxyphenylacetate + NAD+ + H2O (R02698, EC 1.14.14.9). Catalysed by 4-hydroxyphenylacetate 3-monooxygenase: hpaB (EZMO1_0451).
Mandelonitrile <=> Prunasin. Prunasin + H2O <=> Mandelonitrile + D-Glucose (R02558, EC 3.2.1.21). Catalysed by beta-glucosidase: bglX1 (EZMO1_0683), bglX2 (EZMO1_0848), bglX3 (EZMO1_4772).
Prunasin <=> Amygdalin. Prunasin + D-Glucose <=> Amygdalin + H2O (R02985, EC 3.2.1.21). Catalysed by beta-glucosidase: bglX1, bglX2, bglX3.
Quercetin <=> Isoquercitrin. Isoquercitrin + H2O <=> Quercetin + beta-D-Glucose (R13065, EC 3.2.1.21). Catalysed by beta-glucosidase: bglX1, bglX2, bglX3.
Itaconate <=> Itaconyl-CoA. ATP + Itaconate + CoA <=> ADP + Orthophosphate + Itaconyl-CoA (R02404, EC 6.2.1.5). Catalysed by succinyl-CoA synthetase alpha subunit: sucD; succinyl-CoA synthetase beta subunit: sucC.
Glycerone phosphate <=> Methylglyoxal. Glycerone phosphate <=> Methylglyoxal + Orthophosphate (R01016, EC 4.2.3.3). Catalysed by methylglyoxal synthase: mgsA (EZMO1_3254).
D-Fructose 6-phosphate <=> D-Fructose 1,6-bisphosphate. Diphosphate + D-Fructose 6-phosphate <=> Orthophosphate + D-Fructose 1,6-bisphosphate (R00764, EC 2.7.1.90). Catalysed by ATP-dependent phosphofructokinase / diphosphate-dependent phosphofructokinase: pfkA1.
D-Ribulose 5-phosphate <=> D-Ribulose. ATP + D-Ribulose <=> ADP + D-Ribulose 5-phosphate (R01526, EC 2.7.1.47). Catalysed by D-ribulokinase: araB1 (EZMO1_0735), araB3 (EZMO1_4131).
GTP <=> GMP. GTP + H2O <=> GMP + Diphosphate (R00426, EC 3.6.1.9). Catalysed by nucleoside triphosphate diphosphatase: mazG.
GTP <=> Guanosine 3'-diphosphate 5'-triphosphate. ATP + GTP <=> AMP + Guanosine 3'-diphosphate 5'-triphosphate (R00429, EC 2.7.6.5). Catalysed by GTP pyrophosphokinase: relA (EZMO1_2896); GTP diphosphokinase / guanosine-3',5'-bis(diphosphate) 3'-diphosphatase: spoT (EZMO1_0161).
Guanosine 3'-diphosphate 5'-triphosphate <=> Guanosine 3',5'-bis(diphosphate). Guanosine 3'-diphosphate 5'-triphosphate + H2O <=> Guanosine 3',5'-bis(diphosphate) + Orthophosphate (R03409, EC 3.6.1.11, 3.6.1.40). Catalysed by exopolyphosphatase / guanosine-5'-triphosphate,3'-diphosphate pyrophosphatase: ppx (EZMO1_0121).
Guanosine 3',5'-bis(diphosphate) <=> GDP. Guanosine 3',5'-bis(diphosphate) + H2O <=> GDP + Diphosphate (R00336, EC 3.1.7.2). Catalysed by GTP diphosphokinase / guanosine-3',5'-bis(diphosphate) 3'-diphosphatase: spoT.
GDP <=> GTP. GTP + Pyruvate <=> GDP + Phosphoenolpyruvate (R00430, EC 2.7.1.40). Catalysed by pyruvate kinase: pyk, pk1, pk2.
GTP <=> 3',5'-Cyclic GMP. GTP <=> 3',5'-Cyclic GMP + Diphosphate (R00434, EC 4.6.1.1). Catalysed by adenylate cyclase: cyaA1 (EZMO1_3603).
GMP <=> Guanosine. ATP + Guanosine <=> ADP + GMP (R01228, EC 2.7.1.73). Catalysed by inosine kinase: gsk (EZMO1_2344).
Guanine <=> GMP. GMP + Diphosphate <=> Guanine + 5-Phospho-alpha-D-ribose 1-diphosphate (R01229, EC 2.4.2.8). Catalysed by hypoxanthine phosphoribosyltransferase: hprT (EZMO1_3517).
Xanthine <=> Xanthosine 5'-phosphate. Xanthosine 5'-phosphate + Diphosphate <=> Xanthine + 5-Phospho-alpha-D-ribose 1-diphosphate (R02142, EC 2.4.2.8). Catalysed by hypoxanthine phosphoribosyltransferase: hprT.
Xanthosine 5'-phosphate <=> Xanthosine. Xanthosine 5'-phosphate + H2O <=> Xanthosine + Orthophosphate (R02719, EC 3.1.3.5). Catalysed by 5'/3'-nucleotidase: surE; 5'-nucleotidase / UDP-sugar diphosphatase: ushA1, ushA2.
Xanthosine <=> Xanthine. Xanthosine + Orthophosphate <=> Xanthine + alpha-D-Ribose 1-phosphate (R02297, EC 2.4.2.1). Catalysed by purine-nucleoside phosphorylase: deoD.
dGTP <=> dGMP. dGTP + H2O <=> dGMP + Diphosphate (R01855, EC 3.6.1.-). Catalysed by XTP/dITP diphosphohydrolase: rdgB (EZMO1_0415).
dGTP <=> Deoxyguanosine. dGTP + H2O <=> Deoxyguanosine + Triphosphate (R01856, EC 3.1.5.1). Catalysed by dGTPase: dgt (EZMO1_1562).
Deoxyguanosine <=> dGMP. dGMP + H2O <=> Deoxyguanosine + Orthophosphate (R01968, EC 3.1.3.5). Catalysed by 5'/3'-nucleotidase: surE; 5'-nucleotidase / UDP-sugar diphosphatase: ushA1, ushA2.
Deoxyguanosine <=> Guanine. Deoxyguanosine + Orthophosphate <=> Guanine + 2-Deoxy-D-ribose 1-phosphate (R01969, EC 2.4.2.1). Catalysed by purine-nucleoside phosphorylase: deoD.
GTP <=> dGTP. GTP + Formate <=> dGTP + CO2 + H2O (R11633, EC 1.1.98.6). Catalysed by ribonucleoside-triphosphate reductase (formate): nrdD (EZMO1_0830).
Dihydrofolate <=> Folate. Dihydrofolate + NAD+ <=> Folate + NADH + H+ (R02235, EC 1.5.1.3). Catalysed by dihydrofolate reductase: folA.
Folate <=> Tetrahydrofolate. Tetrahydrofolate + 2 NAD+ <=> Folate + 2 NADH + 2 H+ (R00937, EC 1.5.1.3). Catalysed by dihydrofolate reductase: folA.
Tetrahydrofolate <=> 10-Formyltetrahydrofolate. 10-Formyltetrahydrofolate + H2O <=> Formate + Tetrahydrofolate (R00944, EC 3.5.1.10). Catalysed by formyltetrahydrofolate deformylase: purU (EZMO1_0090).
Folinic acid <=> 5,10-Methenyltetrahydrofolate. ATP + Folinic acid + H+ <=> ADP + Orthophosphate + 5,10-Methenyltetrahydrofolate (R02301, EC 6.3.3.2). Catalysed by 5-formyltetrahydrofolate cyclo-ligase: mthFS (EZMO1_0814).
Tetrahydrofolate <=> 10-Formyltetrahydrofolate. L-Methionyl-tRNA + 10-Formyltetrahydrofolate <=> Tetrahydrofolate + N-Formylmethionyl-tRNA (R03940, EC 2.1.2.9). Catalysed by methionyl-tRNA formyltransferase: fmt1 (EZMO1_0014), fmt2 (EZMO1_3237).
Tetrahydrofolate <=> 5,10-Methenyltetrahydrofolate. 5'-Phosphoribosylglycinamide + 5,10-Methenyltetrahydrofolate + H2O <=> 5'-Phosphoribosyl-N-formylglycinamide + Tetrahydrofolate (R04326, EC 2.1.2.2). Catalysed by phosphoribosylglycinamide formyltransferase 1: purN.
Folate <=> Tetrahydrofolate. Tetrahydrofolate + 2 NADP+ <=> Folate + 2 NADPH + 2 H+ (R00940, EC 1.5.1.3). Catalysed by dihydrofolate reductase: folA.
Dihydrofolate <=> Folate. Dihydrofolate + NADP+ <=> Folate + NADPH + H+ (R02236, EC 1.5.1.3). Catalysed by dihydrofolate reductase: folA.
L-Methionine <=> Methanethiol. O-Acetyl-L-homoserine + Methanethiol <=> L-Methionine + Acetate (R00651, EC 2.5.1.49). Catalysed by O-acetylhomoserine (thiol)-lyase: metC (EZMO1_3026).
Thiosulfate <=> Sulfite. Thiosulfate + Cyanide ion <=> Sulfite + Thiocyanate (R01931, EC 2.8.1.1). Catalysed by thiosulfate/3-mercaptopyruvate sulfurtransferase: tst1, tst2, tst3, tst4, tst5.
P1,P4-Bis(5'-adenosyl)tetraphosphate <=> ADP. P1,P4-Bis(5'-adenosyl)tetraphosphate + H2O <=> 2 ADP (R00125, EC 3.6.1.41). Catalysed by bis(5'-nucleosyl)-tetraphosphatase (symmetrical): apaH (EZMO1_3709).
Adenosine <=> Adenine. Adenosine + Orthophosphate <=> Adenine + alpha-D-Ribose 1-phosphate (R01561, EC 2.4.2.1). Catalysed by purine-nucleoside phosphorylase: deoD; purine-nucleoside/S-methyl-5'-thioadenosine phosphorylase / adenosine deaminase: EZMO1_3151.
AMP <=> Adenine. AMP + Diphosphate <=> Adenine + 5-Phospho-alpha-D-ribose 1-diphosphate (R00190, EC 2.4.2.7). Catalysed by adenine phosphoribosyltransferase: apt (EZMO1_3314).
ATP <=> AMP. ATP + H2O <=> AMP + Diphosphate (R00087, EC 3.6.1.9). Catalysed by nucleoside triphosphate diphosphatase: mazG.
ATP <=> 3',5'-Cyclic AMP. ATP <=> 3',5'-Cyclic AMP + Diphosphate (R00089, EC 4.6.1.1). Catalysed by adenylate cyclase: cyaA1.
3',5'-Cyclic AMP <=> AMP. 3',5'-Cyclic AMP + H2O <=> AMP (R00191, EC 3.1.4.53). Catalysed by 3',5'-cyclic-AMP phosphodiesterase: cpdA (EZMO1_1166), icc (EZMO1_4614).
dATP <=> dADP. dATP + Pyruvate <=> dADP + Phosphoenolpyruvate (R01138, EC 2.7.1.40). Catalysed by pyruvate kinase: pyk, pk1, pk2.
dADP <=> dAMP. ATP + dAMP <=> ADP + dADP (R01547, EC 2.7.4.3). Catalysed by adenylate kinase: adk.
dAMP <=> Deoxyadenosine. dAMP + H2O <=> Deoxyadenosine + Orthophosphate (R02088, EC 3.1.3.5). Catalysed by 5'/3'-nucleotidase: surE; 5'-nucleotidase / UDP-sugar diphosphatase: ushA1, ushA2.
Deoxyadenosine <=> Deoxyinosine. Deoxyadenosine + H2O <=> Deoxyinosine + Ammonia (R02556, EC 3.5.4.4). Catalysed by adenosine deaminase: add2.
Deoxyadenosine <=> Adenine. Deoxyadenosine + Orthophosphate <=> Adenine + 2-Deoxy-D-ribose 1-phosphate (R02557, EC 2.4.2.1). Catalysed by purine-nucleoside phosphorylase: deoD.
ATP <=> dATP. ATP + Formate <=> dATP + CO2 + H2O (R11634, EC 1.1.98.6). Catalysed by ribonucleoside-triphosphate reductase (formate): nrdD.
Hydrogen sulfide <=> Sulfur. Hydrogen sulfide + NAD+ <=> Sulfur + NADH + H+ (R10419, EC 1.8.1.18). Catalysed by CoA-dependent NAD(P)H sulfur oxidoreductase: cdr1 (EZMO1_0812).
Hydrogen sulfide <=> Sulfur. Hydrogen sulfide + NADP+ <=> Sulfur + NADPH + H+ (R10438, EC 1.8.1.18). Catalysed by CoA-dependent NAD(P)H sulfur oxidoreductase: cdr1.
Dimethyl sulfide <=> Dimethyl sulfoxide. Dimethyl sulfide + Menaquinone + H2O <=> Dimethyl sulfoxide + Menaquinol (R09501, EC 1.8.5.3). Catalysed by anaerobic dimethyl sulfoxide reductase subunit A: dmsA (EZMO1_1764); anaerobic dimethyl sulfoxide reductase subunit B: dmsB (EZMO1_1765); anaerobic dimethyl sulfoxide reductase subunit C: dsmC (EZMO1_1766).
Cob(I)yrinate a,c diamide <=> Adenosyl cobyrinate a,c diamide. Cob(I)yrinate a,c diamide + ATP <=> Adenosyl cobyrinate a,c diamide + Triphosphate (R05220, EC 2.5.1.17). Catalysed by cob(I)alamin adenosyltransferase: pduO.
1-(5'-Phosphoribosyl)-5-amino-4-imidazolecarboxamide <=> 5-Amino-4-imidazolecarboxyamide. 1-(5'-Phosphoribosyl)-5-amino-4-imidazolecarboxamide + Diphosphate <=> 5-Amino-4-imidazolecarboxyamide + 5-Phospho-alpha-D-ribose 1-diphosphate (R04378, EC 2.4.2.7). Catalysed by adenine phosphoribosyltransferase: apt.
IMP <=> Inosine. ATP + Inosine <=> ADP + IMP (R01131, EC 2.7.1.73). Catalysed by inosine kinase: gsk.
Hypoxanthine <=> Adenine. Adenine + H2O <=> Hypoxanthine + Ammonia (R01244, EC 3.5.4.2). Catalysed by adenine deaminase: adeC1 (EZMO1_0305), adeC2 (EZMO1_0306); adenine deaminase: add1 (EZMO1_3896).
Hypoxanthine <=> Deoxyinosine. Deoxyinosine + Orthophosphate <=> Hypoxanthine + 2-Deoxy-D-ribose 1-phosphate (R02748, EC 2.4.2.1). Catalysed by purine-nucleoside phosphorylase: deoD.
IMP <=> Hypoxanthine. IMP + Diphosphate <=> Hypoxanthine + 5-Phospho-alpha-D-ribose 1-diphosphate (R01132, EC 2.4.2.8). Catalysed by hypoxanthine phosphoribosyltransferase: hprT.
IMP <=> GMP. IMP + Ammonia + NADP+ <=> GMP + NADPH + H+ (R01134, EC 1.7.1.7). Catalysed by GMP reductase: guaC (EZMO1_3248).
Dimethylallyl diphosphate <=> tRNA containing 6-isopentenyladenosine. Dimethylallyl diphosphate + tRNA adenine <=> Diphosphate + tRNA containing 6-isopentenyladenosine (R01122, EC 2.5.1.75). Catalysed by tRNA dimethylallyltransferase: miaA (EZMO1_0496).
3-Methyl-2-oxobutanoic acid <=> L-Valine. L-Valine + Pyruvate <=> 3-Methyl-2-oxobutanoic acid + L-Alanine (R01215, EC 2.6.1.66). Catalysed by valine--pyruvate aminotransferase: avtA (EZMO1_3574); alanine-synthesizing transaminase: alaA.
3-Methyl-2-oxobutanoic acid <=> L-Valine. L-Valine + H2O + NAD+ <=> 3-Methyl-2-oxobutanoic acid + Ammonia + NADH + H+ (R01434, EC 1.4.1.9). Catalysed by leucine dehydrogenase: dhlE (EZMO1_4810).
3-Methyl-2-oxobutanoic acid <=> [Dihydrolipoyllysine-residue (2-methylpropanoyl)transferase] S-(2-methylpropanoyl)dihydrolipoyllysine. 3-Methyl-2-oxobutanoic acid + Enzyme N6-(lipoyl)lysine <=> [Dihydrolipoyllysine-residue (2-methylpropanoyl)transferase] S-(2-methylpropanoyl)dihydrolipoyllysine + CO2 (R01701, EC 1.2.4.4). Catalysed by 2-oxoisovalerate dehydrogenase E1 component subunit alpha: odpA; 2-oxoisovalerate dehydrogenase E1 component subunit beta: odpB.
2-Oxobutanoate <=> Propanoyl-CoA. 2 Oxidized ferredoxin + 2-Oxobutanoate + CoA <=> 2 Reduced ferredoxin + Propanoyl-CoA + CO2 + 2 H+ (R01199, EC 1.2.7.1). Catalysed by pyruvate ferredoxin oxidoreductase alpha subunit: porA; pyruvate ferredoxin oxidoreductase beta subunit: porB; pyruvate ferredoxin oxidoreductase gamma subunit: porC.
2-Oxobutanoate <=> Propanoyl-CoA. 2-Oxobutanoate + CoA <=> Propanoyl-CoA + Formate (R06987, EC 2.3.1.54). Catalysed by formate C-acetyltransferase: pflB2.
2-Oxobutanoate <=> 2-(alpha-Hydroxypropyl)thiamine diphosphate. 2-Oxobutanoate + Thiamin diphosphate <=> 2-(alpha-Hydroxypropyl)thiamine diphosphate + CO2 (R10996, EC 1.2.4.4). Catalysed by 2-oxoisovalerate dehydrogenase E1 component subunit alpha: odpA; 2-oxoisovalerate dehydrogenase E1 component subunit beta: odpB.
2-(alpha-Hydroxypropyl)thiamine diphosphate <=> Enzyme N6-(S-propyldihydrolipoyl)lysine. 2-(alpha-Hydroxypropyl)thiamine diphosphate + Enzyme N6-(lipoyl)lysine <=> Enzyme N6-(S-propyldihydrolipoyl)lysine + Thiamin diphosphate (R10997, EC 1.2.4.4). Catalysed by 2-oxoisovalerate dehydrogenase E1 component subunit alpha: odpA; 2-oxoisovalerate dehydrogenase E1 component subunit beta: odpB.
(S)-3-Methyl-2-oxopentanoic acid <=> L-Isoleucine. L-Isoleucine + NAD+ + H2O <=> (S)-3-Methyl-2-oxopentanoic acid + Ammonia + NADH + H+ (R02196, EC 1.4.1.9). Catalysed by leucine dehydrogenase: dhlE.
